Streptococcus_pneumoniae_R6_SEED_model (yw595/SEED): Reactions with no subsystem (part 2 of 3)
Organism: Streptococcus pneumoniae R6
481 reactions and 222 genes.

- Glycerol-3-phosphate + Myristoyl-CoA => CoA + 1-tetradecanoyl-sn-glycerol 3-phosphate in the cytosol. myristoyl-glycerol-3-phosphate O-acyltransferase (EC 2.3.1.15), encoded by peg.37 and peg.755.
- Myristoyl-ACP + 1-tetradecanoyl-sn-glycerol 3-phosphate => ACP + 1,2-ditetradecanoyl-sn-glycerol 3-phosphate in the cytosol. 1-tetradecanoyl-sn-glycerol 3-phosphate O-acyltransferase (n-C14:0) (EC 2.3.1.51), encoded by peg.2198.
- CoA + hexadecanoyl-acp <=> Palmitoyl-CoA + ACP in the cytosol. hexadecanoyl-ACP:[acyl-carrier-protein] transferase (EC 2.3.1.2), encoded by peg.380.
- Glycerol-3-phosphate + Palmitoyl-CoA => CoA + 1-hexadecanoyl-sn-glycerol 3-phosphate in the cytosol. palmitoyl-glycerol-3-phosphate O-acyltransferase (EC 2.3.1.15), encoded by peg.37 and peg.755.
- Palmitoyl-CoA + 1-hexadecanoyl-sn-glycerol 3-phosphate => CoA + 1,2-dihexadecanoyl-sn-glycerol 3-phosphate in the cytosol. palmitoyl-1-acylglycerol-3-phosphate O-acyltransferase (EC 2.3.1.51), encoded by peg.2198.
- ATP + 1,2-Diacyl-sn-glycerol dihexadecanoyl <=> ADP + 1,2-dihexadecanoyl-sn-glycerol 3-phosphate in the cytosol. diacylglycerol kinase (n-C16:0) (EC 2.7.1.107), encoded by peg.870.
- CTP + 1,2-dihexadecanoyl-sn-glycerol 3-phosphate <=> PPi + CDP-1,2-dihexadecanoylglycerol in the cytosol. CDP-diacylglycerol synthetase (n-C16:0) (EC 2.7.7.41), encoded by peg.241.
- Glycerol-3-phosphate + CDP-1,2-dihexadecanoylglycerol <=> CMP + Phosphatidylglycerophosphate dihexadecanoyl in the cytosol. Phosphatidylglycerol synthase (n-C16:0) (EC 2.7.8.5), encoded by peg.2024.
- H2O + Phosphatidylglycerophosphate dihexadecanoyl => Phosphate + H+ + Phosphatidylglycerol dihexadecanoyl in the cytosol. phosphatidylglycerol phosphate phosphatase (n-C16:0) (EC 3.1.3.27), encoded by peg.1730.
- Palmitoyl-ACP + 1-hexadecanoyl-sn-glycerol 3-phosphate => ACP + 1,2-dihexadecanoyl-sn-glycerol 3-phosphate in the cytosol. 1-hexadecanoyl-sn-glycerol 3-phosphate O-acyltransferase (n-C16:0) (EC 2.3.1.51), encoded by peg.2198.
- CoA + 13-methyl-tetra-decanoyl-ACP <=> fa3coa + ACP in the cytosol. 13-methyl-tetra-decanoyl-ACP:[acyl-carrier-protein] transferase (EC 2.3.1.0), encoded by peg.380.
- fa3coa + 1-isopentadecanoyl-sn-glycerol 3-phosphate => CoA + 1,2-diisopentadecanoyl-sn-glycerol 3-phosphate in the cytosol. isopentadecanoyl-1-acylglycerol-3-phosphate O-acyltransferase (EC 2.3.1.51), encoded by peg.2198.
- ATP + 1,2-Diisopentadecanoyl-sn-glycerol <=> ADP + 1,2-diisopentadecanoyl-sn-glycerol 3-phosphate in the cytosol. isopentadecanoyl-Diacylglycerol kinase (EC 2.7.1.107), encoded by peg.870.
- CTP + 1,2-diisopentadecanoyl-sn-glycerol 3-phosphate <=> PPi + CDP-1,2-diisopentadecanoylglycerol in the cytosol. isopentadecanoyl-phosphatidate cytidylyltransferase (EC 2.7.7.41), encoded by peg.241.
- Glycerol-3-phosphate + CDP-1,2-diisopentadecanoylglycerol <=> CMP + Diisopentadecanoylphosphatidylglycerophosphate in the cytosol. isopentadecanoyl-CDPdiacylglycerol:sn-glycerol-3-phosphate 3-phosphatidyltransferase (EC 2.7.8.5), encoded by peg.2024.
- H2O + Diisopentadecanoylphosphatidylglycerophosphate => Phosphate + H+ + Diisopentadecanoylphosphatidylglycerol in the cytosol. isopentadecanoyl-Phosphatidylglycerophosphate phosphohydrolase (EC 3.1.3.27), encoded by peg.1730.
- Glycerol-3-phosphate + fa3coa => CoA + 1-isopentadecanoyl-sn-glycerol 3-phosphate in the cytosol. isopentadecanoyl-glycerol-3-phosphate O-acyltransferase (EC 2.3.1.15), encoded by peg.37 and peg.755.
- CoA + 14-methyl-hexa-decanoyl-ACP <=> fa12coa + ACP in the cytosol. 14-methyl-hexa-decanoyl-ACP:[acyl-carrier-protein] transferase (EC 2.3.1.0), encoded by peg.380.
- fa12coa + 1-anteisoheptadecanoyl-sn-glycerol 3-phosphate => CoA + 1,2-dianteisoheptadecanoyl-sn-glycerol 3-phosphate in the cytosol. anteisoheptadecanoyl-1-acylglycerol-3-phosphate O-acyltransferase (EC 2.3.1.51), encoded by peg.2198.
- ATP + 1,2-Dianteisoheptadecanoyl-sn-glycerol <=> ADP + 1,2-dianteisoheptadecanoyl-sn-glycerol 3-phosphate in the cytosol. anteisoheptadecanoyl-Diacylglycerol kinase (EC 2.7.1.107), encoded by peg.870.
- CTP + 1,2-dianteisoheptadecanoyl-sn-glycerol 3-phosphate <=> PPi + CDP-1,2-dianteisoheptadecanoylglycerol in the cytosol. anteisoheptadecanoyl-phosphatidate cytidylyltransferase (EC 2.7.7.41), encoded by peg.241.
- Glycerol-3-phosphate + CDP-1,2-dianteisoheptadecanoylglycerol <=> CMP + Dianteisoheptadecanoylphosphatidylglycerophosphate in the cytosol. anteisoheptadecanoyl-CDPdiacylglycerol:sn-glycerol-3-phosphate 3-phosphatidyltransferase (EC 2.7.8.5), encoded by peg.2024.
- H2O + Dianteisoheptadecanoylphosphatidylglycerophosphate => Phosphate + H+ + Dianteisoheptadecanoylphosphatidylglycerol in the cytosol. anteisoheptadecanoyl-Phosphatidylglycerophosphate phosphohydrolase (EC 3.1.3.27), encoded by peg.1730.
- Glycerol-3-phosphate + fa12coa => CoA + 1-anteisoheptadecanoyl-sn-glycerol 3-phosphate in the cytosol. anteisoheptadecanoyl-glycerol-3-phosphate O-acyltransferase (EC 2.3.1.15), encoded by peg.37 and peg.755.
- CoA + 12-methyl-tetra-decanoyl-ACP <=> fa4coa + ACP in the cytosol. 12-methyl-tetra-decanoyl-ACP:[acyl-carrier-protein] transferase (EC 2.3.1.0), encoded by peg.380.
- Glycerol-3-phosphate + fa4coa => CoA + 1-anteisopentadecanoyl-sn-glycerol 3-phosphate in the cytosol. anteisopentadecanoyl-glycerol-3-phosphate O-acyltransferase (EC 2.3.1.15), encoded by peg.37 and peg.755.
- fa4coa + 1-anteisopentadecanoyl-sn-glycerol 3-phosphate => CoA + 1,2-dianteisopentadecanoyl-sn-glycerol 3-phosphate in the cytosol. anteisopentadecanoyl-1-acylglycerol-3-phosphate O-acyltransferase (EC 2.3.1.51), encoded by peg.2198.
- ATP + 1,2-Dianteisopentadecanoyl-sn-glycerol <=> ADP + 1,2-dianteisopentadecanoyl-sn-glycerol 3-phosphate in the cytosol. anteisopentadecanoyl-Diacylglycerol kinase (EC 2.7.1.107), encoded by peg.870.
- CTP + 1,2-dianteisopentadecanoyl-sn-glycerol 3-phosphate <=> PPi + CDP-1,2-dianteisopentadecanoylglycerol in the cytosol. anteisopentadecanoyl-phosphatidate cytidylyltransferase (EC 2.7.7.41), encoded by peg.241.
- Glycerol-3-phosphate + CDP-1,2-dianteisopentadecanoylglycerol <=> CMP + Dianteisopentadecanoylphosphatidylglycerophosphate in the cytosol. anteisopentadecanoyl-CDPdiacylglycerol:sn-glycerol-3-phosphate 3-phosphatidyltransferase (EC 2.7.8.5), encoded by peg.2024.
- H2O + Dianteisopentadecanoylphosphatidylglycerophosphate => Phosphate + H+ + Dianteisopentadecanoylphosphatidylglycerol in the cytosol. anteisopentadecanoyl-Phosphatidylglycerophosphate phosphohydrolase (EC 3.1.3.27), encoded by peg.1730.
- CoA + 15-methyl-hexa-decanoyl-ACP <=> fa11coa + ACP in the cytosol. 15-methyl-hexa-decanoyl-ACP:[acyl-carrier-protein] transferase (EC 2.3.1.0), encoded by peg.380.
- Glycerol-3-phosphate + fa11coa => CoA + 1-isoheptadecanoyl-sn-glycerol 3-phosphate in the cytosol. isoheptadecanoyl-glycerol-3-phosphate O-acyltransferase (EC 2.3.1.15), encoded by peg.37 and peg.755.
- CoA + Octodecanoyl-ACP <=> strcoa + ACP in the cytosol. stearyl-ACP:[acyl-carrier-protein] transferase (EC 2.3.1.3), encoded by peg.380.
- strcoa + 1-octadecanoyl-sn-glycerol 3-phosphate => CoA + 1,2-dioctadecanoyl-sn-glycerol 3-phosphate in the cytosol. stearoyl-1-acylglycerol-3-phosphate O-acyltransferase (EC 2.3.1.51), encoded by peg.2198.
- CTP + 1,2-dioctadecanoyl-sn-glycerol 3-phosphate <=> PPi + CDP-1,2-dioctadecanoylglycerol in the cytosol. CDP-diacylglycerol synthetase (n-C18:0) (EC 2.7.7.41), encoded by peg.241.
- Glycerol-3-phosphate + CDP-1,2-dioctadecanoylglycerol <=> CMP + Phosphatidylglycerophosphate dioctadecanoyl in the cytosol. Phosphatidylglycerol synthase (n-C18:0) (EC 2.7.8.5), encoded by peg.2024.
- H2O + Phosphatidylglycerophosphate dioctadecanoyl => Phosphate + H+ + Phosphatidylglycerol dioctadecanoyl in the cytosol. phosphatidylglycerol phosphate phosphatase (n-C18:0) (EC 3.1.3.27), encoded by peg.1730.
- ATP + 1,2-Diacyl-sn-glycerol dioctadecanoyl <=> ADP + 1,2-dioctadecanoyl-sn-glycerol 3-phosphate in the cytosol. diacylglycerol kinase (n-C18:0) (EC 2.7.1.107), encoded by peg.870.
- Glycerol-3-phosphate + strcoa => CoA + 1-octadecanoyl-sn-glycerol 3-phosphate in the cytosol. stearoyl-glycerol-3-phosphate O-acyltransferase (EC 2.3.1.15), encoded by peg.37 and peg.755.
- Octadecanoyl-ACP + 1-octadecanoyl-sn-glycerol 3-phosphate => ACP + 1,2-dioctadecanoyl-sn-glycerol 3-phosphate in the cytosol. 1-octadecanoyl-sn-glycerol 3-phosphate O-acyltransferase (n-C18:0) (EC 2.3.1.51), encoded by peg.2198.
- CTP + 1,2-ditetradecanoyl-sn-glycerol 3-phosphate <=> PPi + CDP-1,2-ditetradecanoylglycerol in the cytosol. CDP-diacylglycerol synthetase (n-C14:0) (EC 2.7.7.41), encoded by peg.241.
- Glycerol-3-phosphate + CDP-1,2-ditetradecanoylglycerol <=> CMP + Phosphatidylglycerophosphate ditetradecanoyl in the cytosol. Phosphatidylglycerol synthase (n-C14:0) (EC 2.7.8.5), encoded by peg.2024.
- H2O + Phosphatidylglycerophosphate ditetradecanoyl => Phosphate + H+ + Phosphatidylglycerol ditetradecanoyl in the cytosol. phosphatidylglycerol phosphate phosphatase (n-C14:0) (EC 3.1.3.27), encoded by peg.1730.
- ATP + 1,2-Diacyl-sn-glycerol ditetradecanoyl <=> ADP + 1,2-ditetradecanoyl-sn-glycerol 3-phosphate in the cytosol. diacylglycerol kinase (n-C14:0) (EC 2.7.1.107), encoded by peg.870.
- Myristoyl-CoA + 1-tetradecanoyl-sn-glycerol 3-phosphate => CoA + 1,2-ditetradecanoyl-sn-glycerol 3-phosphate in the cytosol. myristoyl-1-acylglycerol-3-phosphate O-acyltransferase (EC 2.3.1.51), encoded by peg.2198.
- NADPH + H+ + 5-methyl-3-oxo-hexanoyl-ACP <=> NADP + 5-methyl-3-hydroxy-hexanoyl-ACP in the cytosol. 5-methyl-3-oxo-hexanoyl-ACP:NADP+ oxidoreductase (EC 1.1.1.0), encoded by peg.381.
- 5-methyl-3-hydroxy-hexanoyl-ACP <=> H2O + 5-methyl-trans-hex-2-enoyl-ACP in the cytosol. 5-methyl-3-hydroxy-hexanoyl-ACP hydro-lyase (EC 4.2.1.0), encoded by peg.384.
- NADPH + H+ + 5-methyl-trans-hex-2-enoyl-ACP => NADP + 5-methyl-hexanoyl-ACP in the cytosol. 5-methyl-trans-hex-2-enoyl-ACP:NADP+ oxidoreductase (A-specific) (EC 1.3.1.0), encoded by GAPFILLING.
- H+ + Malonyl-acyl-carrierprotein- + 5-methyl-hexanoyl-ACP => CO2 + ACP + 7-methyl-3-oxo-octanoyl-ACP in the cytosol. 5-methyl-hexanoyl-ACP:malonyl-[acyl-carrier-protein] C-acyltransferase (decarboxylating) (EC 2.3.1.0), encoded by peg.2118 and peg.377.
- NADPH + H+ + 7-methyl-3-oxo-octanoyl-ACP <=> NADP + 7-methyl-3-hydroxy-octanoyl-ACP in the cytosol. 7-methyl-3-oxo-octanoyl-ACP:NADP+ oxidoreductase (EC 1.1.1.0), encoded by peg.381.
- 7-methyl-3-hydroxy-octanoyl-ACP <=> H2O + 7-methyl-trans-oct-2-enoyl-ACP in the cytosol. 7-methyl-3-hydroxy-octanoyl-ACP hydro-lyase (EC 4.2.1.0), encoded by peg.384.
- NADPH + H+ + 7-methyl-trans-oct-2-enoyl-ACP => NADP + 7-methyl-octanoyl-ACP in the cytosol. 7-methyl-trans-oct-2-enoyl-ACP:NADP+ oxidoreductase (A-specific) (EC 1.3.1.0), encoded by GAPFILLING.
- H+ + Malonyl-acyl-carrierprotein- + 7-methyl-octanoyl-ACP => CO2 + ACP + 9-methyl-3-oxo-decanoyl-ACP in the cytosol. 7-methyl-octanoyl-ACP:malonyl-[acyl-carrier-protein] C-acyltransferase (decarboxylating) (EC 2.3.1.0), encoded by peg.2118 and peg.377.
- NADPH + H+ + 9-methyl-3-oxo-decanoyl-ACP <=> NADP + 9-methyl-3-hydroxy-decanoyl-ACP in the cytosol. 9-methyl-3-oxo-decanoyl-ACP:NADP+ oxidoreductase (EC 1.1.1.0), encoded by peg.381.
- 9-methyl-3-hydroxy-decanoyl-ACP <=> H2O + 9-methyl-trans-dec-2-enoyl-ACP in the cytosol. 9-methyl-3-hydroxy-decanoyl-ACP hydro-lyase (EC 4.2.1.0), encoded by peg.384.
- NADH + H+ + 9-methyl-trans-dec-2-enoyl-ACP => NAD + 9-methyl-decanoyl-ACP in the cytosol. 9-methyl-trans-dec-2-enoyl-ACP:NAD+ oxidoreductase (A-specific) (EC 1.3.1.0), encoded by GAPFILLING.
- H+ + Malonyl-acyl-carrierprotein- + 9-methyl-decanoyl-ACP => CO2 + ACP + 11-methyl-3-oxo-dodecanoyl-ACP in the cytosol. 9-methyl-decanoyl-ACP:malonyl-[acyl-carrier-protein] C-acyltransferase (decarboxylating) (EC 2.3.1.0), encoded by peg.2118 and peg.377.
- NADPH + H+ + 11-methyl-3-oxo-dodecanoyl-ACP <=> NADP + 11-methyl-3-hydroxy-dodecanoyl-ACP in the cytosol. 11-methyl-3-oxo-dodecanoyl-ACP:NADP+ oxidoreductase (EC 1.1.1.0), encoded by peg.381.
- 11-methyl-3-hydroxy-dodecanoyl-ACP <=> H2O + 11-methyl-trans-dodec-2-enoyl-ACP in the cytosol. 11-methyl-3-hydroxy-dodecanoyl-ACP hydro-lyase (EC 4.2.1.0), encoded by peg.384.
- NADPH + H+ + 11-methyl-trans-dodec-2-enoyl-ACP => NADP + 11-methyl-dodecanoyl-ACP in the cytosol. 11-methyl-trans-dodec-2-enoyl-ACP:NADP+ oxidoreductase (A-specific) (EC 1.3.1.0), encoded by GAPFILLING.
- H+ + Malonyl-acyl-carrierprotein- + 11-methyl-dodecanoyl-ACP => CO2 + ACP + 13-methyl-3-oxo-tetra-decanoyl-ACP in the cytosol. 11-methyl-dodecanoyl-ACP:malonyl-[acyl-carrier-protein] C-acyltransferase (decarboxylating) (EC 2.3.1.0), encoded by peg.2118 and peg.377.
- NADPH + H+ + 13-methyl-3-oxo-tetra-decanoyl-ACP <=> NADP + 13-methyl-3-hydroxy-tetra-decanoyl-ACP in the cytosol. 13-methyl-3-oxo-tetra-decanoyl-ACP:NADP+ oxidoreductase (EC 1.1.1.0), encoded by peg.381.
- 13-methyl-3-hydroxy-tetra-decanoyl-ACP <=> H2O + 13-methyl-trans-tetra-dec-2-enoyl-ACP in the cytosol. 13-methyl-3-hydroxy-tetra-decanoyl-ACP hydro-lyase (EC 4.2.1.0), encoded by peg.384.
- NADPH + H+ + 13-methyl-trans-tetra-dec-2-enoyl-ACP => NADP + 13-methyl-tetra-decanoyl-ACP in the cytosol. 13-methyl-trans-tetra-dec-2-enoyl-ACP:NADP+ oxidoreductase (A-specific) (EC 1.3.1.0), encoded by GAPFILLING.
- H+ + Malonyl-acyl-carrierprotein- + 13-methyl-tetra-decanoyl-ACP => CO2 + ACP + 15-methyl-3-oxo-hexa-decanoyl-ACP in the cytosol. 13-methyl-tetra-decanoyl-ACP:malonyl-[acyl-carrier-protein] C-acyltransferase (decarboxylating) (EC 2.3.1.0), encoded by peg.2118 and peg.377.
- NADPH + H+ + 15-methyl-3-oxo-hexa-decanoyl-ACP <=> NADP + 15-methyl-3-hydroxy-hexa-decanoyl-ACP in the cytosol. 15-methyl-3-oxo-hexa-decanoyl-ACP:NADP+ oxidoreductase (EC 1.1.1.0), encoded by peg.381.
- 15-methyl-3-hydroxy-hexa-decanoyl-ACP <=> H2O + 15-methyl-trans-hexa-dec-2-enoyl-ACP in the cytosol. 15-methyl-3-hydroxy-hexa-decanoyl-ACP hydro-lyase (EC 4.2.1.0), encoded by peg.384.
- NADH + H+ + 15-methyl-trans-hexa-dec-2-enoyl-ACP => NAD + 15-methyl-hexa-decanoyl-ACP in the cytosol. 15-methyl-trans-hexa-dec-2-enoyl-ACP:NAD+ oxidoreductase (A-specific) (EC 1.3.1.0), encoded by GAPFILLING.
- NADPH + H+ + 4-methyl-3-oxo-hexanoyl-ACP <=> NADP + 4-methyl-3-hydroxy-hexanoyl-ACP in the cytosol. 4-methyl-3-oxo-hexanoyl-ACP:NADP+ oxidoreductase (EC 1.1.1.0), encoded by peg.381.
- 4-methyl-3-hydroxy-hexanoyl-ACP <=> H2O + 4-methyl-trans-hex-2-enoyl-ACP in the cytosol. 4-methyl-3-hydroxy-hexanoyl-ACP hydro-lyase (EC 4.2.1.0), encoded by peg.384.
- NADPH + H+ + 4-methyl-trans-hex-2-enoyl-ACP => NADP + 4-methyl-hexanoyl-ACP in the cytosol. 4-methyl-trans-hex-2-enoyl-ACP:NADP+ oxidoreductase (A-specific) (EC 1.3.1.0), encoded by GAPFILLING.
- H+ + Malonyl-acyl-carrierprotein- + 4-methyl-hexanoyl-ACP => CO2 + ACP + 6-methyl-3-oxo-octanoyl-ACP in the cytosol. 4-methyl-hexanoyl-ACP:malonyl-[acyl-carrier-protein] C-acyltransferase (decarboxylating) (EC 2.3.1.0), encoded by peg.2118 and peg.377.
- NADPH + H+ + 6-methyl-3-oxo-octanoyl-ACP <=> NADP + 6-methyl-3-hydroxy-octanoyl-ACP in the cytosol. 6-methyl-3-oxo-octanoyl-ACP:NADP+ oxidoreductase (EC 1.1.1.0), encoded by peg.381.
- 6-methyl-3-hydroxy-octanoyl-ACP <=> H2O + 6-methyl-trans-oct-2-enoyl-ACP in the cytosol. 6-methyl-3-hydroxy-octanoyl-ACP hydro-lyase (EC 4.2.1.0), encoded by peg.384.
- NADPH + H+ + 6-methyl-trans-oct-2-enoyl-ACP => NADP + 6-methyl-octanoyl-ACP in the cytosol. 6-methyl-trans-oct-2-enoyl-ACP:NADP+ oxidoreductase (A-specific) (EC 1.3.1.0), encoded by GAPFILLING.
- H+ + Malonyl-acyl-carrierprotein- + 6-methyl-octanoyl-ACP => CO2 + ACP + 8-methyl-3-oxo-decanoyl-ACP in the cytosol. 6-methyl-octanoyl-ACP:malonyl-[acyl-carrier-protein] C-acyltransferase (decarboxylating) (EC 2.3.1.0), encoded by peg.2118 and peg.377.
- NADPH + H+ + 8-methyl-3-oxo-decanoyl-ACP <=> NADP + 8-methyl-3-hydroxy-decanoyl-ACP in the cytosol. 8-methyl-3-oxo-decanoyl-ACP:NADP+ oxidoreductase (EC 1.1.1.0), encoded by peg.381.
- 8-methyl-3-hydroxy-decanoyl-ACP <=> H2O + 8-methyl-trans-dec-2-enoyl-ACP in the cytosol. 8-methyl-3-hydroxy-decanoyl-ACP hydro-lyase (EC 4.2.1.0), encoded by peg.384.
- NADPH + H+ + 8-methyl-trans-dec-2-enoyl-ACP => NADP + 8-methyl-decanoyl-ACP in the cytosol. 8-methyl-trans-dec-2-enoyl-ACP:NADP+ oxidoreductase (A-specific) (EC 1.3.1.0), encoded by GAPFILLING.
- H+ + Malonyl-acyl-carrierprotein- + 8-methyl-decanoyl-ACP => CO2 + ACP + 10-methyl-3-oxo-dodecanoyl-ACP in the cytosol. 8-methyl-decanoyl-ACP:malonyl-[acyl-carrier-protein] C-acyltransferase (decarboxylating) (EC 2.3.1.0), encoded by peg.2118 and peg.377.
- NADPH + H+ + 10-methyl-3-oxo-dodecanoyl-ACP <=> NADP + 10-methyl-3-hydroxy-dodecanoyl-ACP in the cytosol. 10-methyl-3-oxo-dodecanoyl-ACP:NADP+ oxidoreductase (EC 1.1.1.0), encoded by peg.381.
- 10-methyl-3-hydroxy-dodecanoyl-ACP <=> H2O + 10-methyl-trans-dodec-2-enoyl-ACP in the cytosol. 10-methyl-3-hydroxy-dodecanoyl-ACP hydro-lyase (EC 4.2.1.0), encoded by peg.384.
- NADPH + H+ + 10-methyl-trans-dodec-2-enoyl-ACP => NADP + 10-methyl-dodecanoyl-ACP in the cytosol. 10-methyl-trans-dodec-2-enoyl-ACP:NADP+ oxidoreductase (A-specific) (EC 1.3.1.0), encoded by GAPFILLING.
- H+ + Malonyl-acyl-carrierprotein- + 10-methyl-dodecanoyl-ACP => CO2 + ACP + 12-methyl-3-oxo-tetra-decanoyl-ACP in the cytosol. 10-methyl-dodecanoyl-ACP:malonyl-[acyl-carrier-protein] C-acyltransferase (decarboxylating) (EC 2.3.1.0), encoded by peg.2118 and peg.377.
- NADPH + H+ + 12-methyl-3-oxo-tetra-decanoyl-ACP <=> NADP + 12-methyl-3-hydroxy-tetra-decanoyl-ACP in the cytosol. 12-methyl-3-oxo-tetra-decanoyl-ACP:NADP+ oxidoreductase (EC 1.1.1.0), encoded by peg.381.
- 12-methyl-3-hydroxy-tetra-decanoyl-ACP <=> H2O + 12-methyl-trans-tetra-dec-2-enoyl-ACP in the cytosol. 12-methyl-3-hydroxy-tetra-decanoyl-ACP hydro-lyase (EC 4.2.1.0), encoded by peg.384.
- NADPH + H+ + 12-methyl-trans-tetra-dec-2-enoyl-ACP => NADP + 12-methyl-tetra-decanoyl-ACP in the cytosol. 12-methyl-trans-tetra-dec-2-enoyl-ACP:NADP+ oxidoreductase (A-specific) (EC 1.3.1.0), encoded by GAPFILLING.
- H+ + Malonyl-acyl-carrierprotein- + 12-methyl-tetra-decanoyl-ACP => CO2 + ACP + 14-methyl-3-oxo-hexa-decanoyl-ACP in the cytosol. 12-methyl-tetra-decanoyl-ACP:malonyl-[acyl-carrier-protein] C-acyltransferase (decarboxylating) (EC 2.3.1.0), encoded by peg.2118 and peg.377.
- NADPH + H+ + 14-methyl-3-oxo-hexa-decanoyl-ACP <=> NADP + 14-methyl-3-hydroxy-hexa-decanoyl-ACP in the cytosol. 14-methyl-3-oxo-hexa-decanoyl-ACP:NADP+ oxidoreductase (EC 1.1.1.0), encoded by peg.381.
- 14-methyl-3-hydroxy-hexa-decanoyl-ACP <=> H2O + 14-methyl-trans-hexa-dec-2-enoyl-ACP in the cytosol. 14-methyl-3-hydroxy-hexa-decanoyl-ACP hydro-lyase (EC 4.2.1.0), encoded by peg.384.
- NADH + H+ + 14-methyl-trans-hexa-dec-2-enoyl-ACP => NAD + 14-methyl-hexa-decanoyl-ACP in the cytosol. 14-methyl-trans-hexa-dec-2-enoyl-ACP:NAD+ oxidoreductase (A-specific) (EC 1.3.1.0), encoded by GAPFILLING.
- NADPH + H+ + 4-methyl-3-oxo-pentanoyl-ACP <=> NADP + 4-methyl-3-hydroxy-pentanoyl-ACP in the cytosol. 4-methyl-3-oxo-pentanoyl-ACP:NADP+ oxidoreductase (EC 1.1.1.0), encoded by peg.381.
- 4-methyl-3-hydroxy-pentanoyl-ACP <=> H2O + 4-methyl-trans-pent-2-enoyl-ACP in the cytosol. 4-methyl-3-hydroxy-pentanoyl-ACP hydro-lyase (EC 4.2.1.0), encoded by peg.384.
- Tetradecenoyl-ACP + 1-tetradec-7-enoyl-sn-glycerol 3-phosphate => ACP + 1,2-ditetradec-7-enoyl-sn-glycerol 3-phosphate in the cytosol. 1-tetradec-7-enoyl-sn-glycerol 3-phosphate O-acyltransferase (n-C14:1) (EC 2.3.1.51), encoded by peg.2198.
- CTP + 1,2-ditetradec-7-enoyl-sn-glycerol 3-phosphate <=> PPi + CDP-1,2-ditetradec-7-enoylglycerol in the cytosol. CDP-diacylglycerol synthetase (n-C14:1) (EC 2.7.7.41), encoded by peg.241.
- Glycerol-3-phosphate + CDP-1,2-ditetradec-7-enoylglycerol <=> CMP + Phosphatidylglycerophosphate ditetradec-7-enoyl in the cytosol. Phosphatidylglycerol synthase (n-C14:1) (EC 2.7.8.5), encoded by peg.2024.
- H2O + Phosphatidylglycerophosphate ditetradec-7-enoyl => Phosphate + H+ + Phosphatidylglycerol ditetradec-7-enoyl in the cytosol. phosphatidylglycerol phosphate phosphatase (n-C14:1) (EC 3.1.3.27), encoded by peg.1730.
- ATP + 1,2-Diacyl-sn-glycerol ditetradec-7-enoyl <=> ADP + 1,2-ditetradec-7-enoyl-sn-glycerol 3-phosphate in the cytosol. diacylglycerol kinase (n-C14:1) (EC 2.7.1.107), encoded by peg.870.
- Glycerol-3-phosphate + Dodecanoyl-ACP => ACP + 1-dodecanoyl-sn-glycerol 3-phosphate in the cytosol. glycerol-3-phosphate acyltransferase (C12:0) (EC 2.3.1.15), encoded by peg.37 and peg.755.
- Dodecanoyl-ACP + 1-dodecanoyl-sn-glycerol 3-phosphate => ACP + 1,2-didodecanoyl-sn-glycerol 3-phosphate in the cytosol. 1-tetradecanoyl-sn-glycerol 3-phosphate O-acyltransferase (n-C12:0) (EC 2.3.1.51), encoded by peg.2198.
- CTP + 1,2-didodecanoyl-sn-glycerol 3-phosphate <=> PPi + CDP-1,2-didodecanoylglycerol in the cytosol. CDP-diacylglycerol synthetase (n-C12:0) (EC 2.7.7.41), encoded by peg.241.
- Glycerol-3-phosphate + CDP-1,2-didodecanoylglycerol <=> CMP + Phosphatidylglycerophosphate didodecanoyl in the cytosol. Phosphatidylglycerol synthase (n-C12:0) (EC 2.7.8.5), encoded by peg.2024.
- H2O + Phosphatidylglycerophosphate didodecanoyl => Phosphate + H+ + Phosphatidylglycerol didodecanoyl in the cytosol. phosphatidylglycerol phosphate phosphatase (n-C14:0) (EC 3.1.3.27), encoded by peg.1730.
- ATP + 1,2-Diacyl-sn-glycerol didodecanoyl <=> ADP + 1,2-didodecanoyl-sn-glycerol 3-phosphate in the cytosol. diacylglycerol kinase (n-C12:0) (EC 2.7.1.107), encoded by peg.870.
- Glycerol-3-phosphate + CDP-1,2-dihexadec-9-enoylglycerol <=> CMP + Phosphatidylglycerophosphate dihexadec-9-enoyl in the cytosol. Phosphatidylglycerol synthase (n-C16:1) (EC 2.7.8.5), encoded by peg.2024.
- H2O + Phosphatidylglycerophosphate dihexadec-9-enoyl => Phosphate + H+ + Phosphatidylglycerol dihexadec-9-enoyl in the cytosol. phosphatidylglycerol phosphate phosphatase (n-C16:1) (EC 3.1.3.27), encoded by peg.1730.
- Glycerol-3-phosphate + Octadecanoyl-ACP => ACP + 1-octadecanoyl-sn-glycerol 3-phosphate in the cytosol. glycerol-3-phosphate acyltransferase (C18:0) (EC 2.3.1.15), encoded by peg.37 and peg.755.
- Glycerol-3-phosphate + Myristoyl-ACP => ACP + 1-tetradecanoyl-sn-glycerol 3-phosphate in the cytosol. glycerol-3-phosphate acyltransferase (C14:0) (EC 2.3.1.15), encoded by peg.37 and peg.755.
- Glycerol-3-phosphate + 2-Demethylmenaquinone 8 => Glycerone-phosphate + 2-Demethylmenaquinol 8 in the cytosol. glycerol-3-phosphate dehydrogenase (demethylmenaquinone-8) (EC 1.1.5.3, 1.1.99.5), encoded by peg.1986 and peg.1987.
- Glycerol-3-phosphate + CDP-1,2-dioctadec-11-enoylglycerol <=> CMP + Phosphatidylglycerophosphate dioctadec-11-enoyl in the cytosol. Phosphatidylglycerol synthase (n-C18:1) (EC 2.7.8.5), encoded by peg.2024.
- H2O + Phosphatidylglycerophosphate dioctadec-11-enoyl => Phosphate + H+ + Phosphatidylglycerol dioctadec-11-enoyl in the cytosol. phosphatidylglycerol phosphate phosphatase (n-C18:1) (EC 3.1.3.27), encoded by peg.1730.
- Glycerol-3-phosphate + Ubiquinone-8 => Glycerone-phosphate + Ubiquinol-8 in the cytosol. glycerol-3-phosphate dehydrogenase (ubiquinone-8) (EC 1.1.5.3, 1.1.99.5), encoded by peg.1986 and peg.1987.
- Glycerol-3-phosphate + Hexadecenoyl-ACP => ACP + 1-hexadec-9-enoyl-sn-glycerol 3-phosphate in the cytosol. glycerol-3-phosphate acyltransferase (C16:1) (EC 2.3.1.15), encoded by peg.37 and peg.755.
- Hexadecenoyl-ACP + 1-hexadec-9-enoyl-sn-glycerol 3-phosphate => ACP + 1,2-dihexadec-9-enoyl-sn-glycerol 3-phosphate in the cytosol. 1-hexadec-7-enoyl-sn-glycerol 3-phosphate O-acyltransferase (n-C16:1) (EC 2.3.1.51), encoded by peg.2198.
- CTP + 1,2-dihexadec-9-enoyl-sn-glycerol 3-phosphate <=> PPi + CDP-1,2-dihexadec-9-enoylglycerol in the cytosol. CDP-diacylglycerol synthetase (n-C16:1) (EC 2.7.7.41), encoded by peg.241.
- ATP + 1,2-Diacyl-sn-glycerol dihexadec-9-enoyl <=> ADP + 1,2-dihexadec-9-enoyl-sn-glycerol 3-phosphate in the cytosol. diacylglycerol kinase (n-C16:1) (EC 2.7.1.107), encoded by peg.870.
- Glycerol-3-phosphate + Menaquinone 8 => Glycerone-phosphate + Menaquinol 8 in the cytosol. glycerol-3-phosphate dehydrogenase (menaquinone-8) (EC 1.1.99.5), encoded by peg.1986 and peg.1987.
- Glycerol-3-phosphate + Octadecenoyl-ACP => ACP + 1-octadec-11-enoyl-sn-glycerol 3-phosphate in the cytosol. glycerol-3-phosphate acyltransferase (C18:1) (EC 2.3.1.15), encoded by peg.37 and peg.755.
- Octadecenoyl-ACP + 1-octadec-11-enoyl-sn-glycerol 3-phosphate => ACP + 1,2-dioctadec-11-enoyl-sn-glycerol 3-phosphate in the cytosol. 1-octadec-7-enoyl-sn-glycerol 3-phosphate O-acyltransferase (n-C18:1) (EC 2.3.1.51), encoded by peg.2198.
- CTP + 1,2-dioctadec-11-enoyl-sn-glycerol 3-phosphate <=> PPi + CDP-1,2-dioctadec-11-enoylglycerol in the cytosol. CDP-diacylglycerol synthetase (n-C18:1) (EC 2.7.7.41), encoded by peg.241.
- ATP + 1,2-Diacyl-sn-glycerol dioctadec-11-enoyl <=> ADP + 1,2-dioctadec-11-enoyl-sn-glycerol 3-phosphate in the cytosol. diacylglycerol kinase (n-C18:1) (EC 2.7.1.107), encoded by peg.870.
- Glycerol-3-phosphate + Palmitoyl-ACP => ACP + 1-hexadecanoyl-sn-glycerol 3-phosphate in the cytosol. glycerol-3-phosphate acyltransferase (C16:0) (EC 2.3.1.15), encoded by peg.37 and peg.755.
- CTP + Glycerol-3-phosphate <=> PPi + CDPglycerol in the cytosol. CTP:sn-glycerol-3-phosphate cytidylyltransferase (EC 2.7.7.39), encoded by GAPFILLING.
- 24 CDPglycerol + Diglucosyl-1,2 distearoylglycerol <=> 24 CMP + Stearoyllipoteichoic acid (n=24), linked, unsubstituted in the cytosol. stearoyl-lipoteichoic acid synthesis (n=24), linked, unsubstituted (EC 2.7.8.12), encoded by INITIALGAPFILLING.
- 24 ATP + 24 D-Alanine + Stearoyllipoteichoic acid (n=24), linked, unsubstituted => 24 PPi + 24 AMP + Stearoyllipoteichoic acid (n=24), linked, D-alanine substituted in the cytosol. stearoyl-lipoteichoic acid synthesis (n=24), unlinked, D-alanine substituted, encoded by peg.1976.
- 24 UDP-glucose + Stearoyllipoteichoic acid (n=24), linked, unsubstituted <=> 24 UDP + Stearoyllipoteichoic acid (n=24), linked, glucose substituted in the cytosol. stearoyl-lipoteichoic acid synthesis (n=24), linked, glucose substituted (EC 2.4.1.52), encoded by INITIALGAPFILLING.
- 24 UDP-N-acetylglucosamine + Stearoyllipoteichoic acid (n=24), linked, unsubstituted <=> 24 UDP + Stearoyllipoteichoic acid (n=24), linked, N-acetyl-D-glucosamine in the cytosol. stearoyl-lipoteichoic acid synthesis (n=24), linked, N-acetylglucosamine substituted (EC 2.7.8.-), encoded by INITIALGAPFILLING.
- 24 CDPglycerol + Diglucosyl-1,2 diisoheptadecanoylglycerol <=> 24 CMP + Isoheptadecanoyllipoteichoic acid (n=24), linked, unsubstituted in the cytosol. isoheptadecanoyl-lipoteichoic acid synthesis (n=24), linked, unsubstituted (EC 2.7.8.12), encoded by INITIALGAPFILLING.
- 24 ATP + 24 D-Alanine + Isoheptadecanoyllipoteichoic acid (n=24), linked, unsubstituted => 24 PPi + 24 AMP + Isoheptadecanoyllipoteichoic acid (n=24), linked, D-alanine substituted in the cytosol. isoheptadecanoyl-lipoteichoic acid synthesis (n=24), unlinked, D-alanine substituted, encoded by peg.1976.
- 24 UDP-glucose + Isoheptadecanoyllipoteichoic acid (n=24), linked, unsubstituted <=> 24 UDP + Isoheptadecanoyllipoteichoic acid (n=24), linked, glucose substituted in the cytosol. isoheptadecanoyl-lipoteichoic acid synthesis (n=24), linked, glucose substituted (EC 2.4.1.52), encoded by INITIALGAPFILLING.
- 24 UDP-N-acetylglucosamine + Isoheptadecanoyllipoteichoic acid (n=24), linked, unsubstituted <=> 24 UDP + Isoheptadecanoyllipoteichoic acid (n=24), linked, N-acetyl-D-glucosamine in the cytosol. isoheptadecanoyl-lipoteichoic acid synthesis (n=24), linked, N-acetylglucosamine substituted (EC 2.7.8.-), encoded by INITIALGAPFILLING.
- 24 CDPglycerol + Diglucosyl-1,2 dianteisoheptadecanoylglycerol <=> 24 CMP + Anteisoheptadecanoyllipoteichoic acid (n=24), linked, unsubstituted in the cytosol. anteisoheptadecanoyl-lipoteichoic acid synthesis (n=24), linked, unsubstituted (EC 2.7.8.12), encoded by INITIALGAPFILLING.
- 24 ATP + 24 D-Alanine + Anteisoheptadecanoyllipoteichoic acid (n=24), linked, unsubstituted => 24 PPi + 24 AMP + Anteisoheptadecanoyllipoteichoic acid (n=24), linked, D-alanine substituted in the cytosol. anteisoheptadecanoyl-lipoteichoic acid synthesis (n=24), unlinked, D-alanine substituted, encoded by peg.1976.
- 24 UDP-glucose + Anteisoheptadecanoyllipoteichoic acid (n=24), linked, unsubstituted <=> 24 UDP + Anteisoheptadecanoyllipoteichoic acid (n=24), linked, glucose substituted in the cytosol. anteisoheptadecanoyl-lipoteichoic acid synthesis (n=24), linked, glucose substituted (EC 2.4.1.52), encoded by INITIALGAPFILLING.
- 24 UDP-N-acetylglucosamine + Anteisoheptadecanoyllipoteichoic acid (n=24), linked, unsubstituted <=> 24 UDP + Anteisoheptadecanoyllipoteichoic acid (n=24), linked, N-acetyl-D-glucosamine in the cytosol. anteisoheptadecanoyl-lipoteichoic acid synthesis (n=24), linked, N-acetylglucosamine substituted (EC 2.7.8.-), encoded by INITIALGAPFILLING.
- ATP + 1,2-Diisoheptadecanoyl-sn-glycerol <=> ADP + 1,2-diisoheptadecanoyl-sn-glycerol 3-phosphate in the cytosol. isoheptadecanoyl-Diacylglycerol kinase (EC 2.7.1.107), encoded by peg.870.
- H2O [cytosol] + ATP [cytosol] + L-Arabinose [extracellular] => ADP [cytosol] + Phosphate [cytosol] + H+ [cytosol] + L-Arabinose [cytosol]. L-Arabinose-ABC transport, encoded by (peg.1436) or (peg.1616 and peg.1617 and peg.1618) or (peg.1708 and peg.1709 and peg.1710).
- NADP + L-Lyxitol <=> NADPH + H+ + L-Arabinose in the cytosol. L-Arabitol:NADP+ 1-oxidoreductase (EC 1.1.1.21), encoded by peg.1331.
- H+ [extracellular] + XAN [extracellular] <=> H+ [cytosol] + XAN [cytosol]. Xanthine ion-coupled transport (EC 2.A.40.-.-), encoded by peg.1661.
- H2O [cytosol] + ATP [cytosol] + met-L-ala-L [extracellular] => ADP [cytosol] + Phosphate [cytosol] + H+ [cytosol] + met-L-ala-L [cytosol]. Dipeptide transport via ABC system (met-ala) (EC 3.A.1.5.-), encoded by (peg.1190) or (peg.1381) or (peg.1702 and peg.1703 and peg.1704 and peg.1705 and peg.2196) or (peg.327).
- H2O [cytosol] + ATP [cytosol] + L-Glutamine [extracellular] => ADP [cytosol] + Phosphate [cytosol] + L-Glutamine [cytosol] + H+ [cytosol]. L-Glutamine-ABC transport (EC 3.6.3.21, 7.4.2.1), encoded by (peg.1120 and peg.532) or (peg.532 and peg.535 and peg.536) or (peg.532 and peg.728).
- H2O [cytosol] + ATP [cytosol] + gly-asp-L [extracellular] => ADP [cytosol] + Phosphate [cytosol] + H+ [cytosol] + gly-asp-L [cytosol]. Dipeptide transport via ABC system (gly-asp) (EC 3.6.3.23), encoded by (peg.1190) or (peg.1381) or (peg.1702 and peg.1703 and peg.1704 and peg.1705 and peg.2196) or (peg.327).
- H2O [cytosol] + ATP [cytosol] + Hg2+ [cytosol] => ADP [cytosol] + Phosphate [cytosol] + H+ [cytosol] + Hg2+ [extracellular]. Mercury (Hg+2) ABC transporter, encoded by peg.641.
- H2O [cytosol] + ATP [cytosol] + L-Valine [extracellular] => ADP [cytosol] + Phosphate [cytosol] + H+ [cytosol] + L-Valine [cytosol]. L-Valine-ABC transport (EC 3.6.3.22), encoded by peg.2191 and peg.659 and peg.661 and peg.662 and peg.663.
- H+ [extracellular] + L-Valine [extracellular] <=> H+ [cytosol] + L-Valine [cytosol]. L-valine transport in via proton symport, encoded by peg.551.
- ATP => PPi + cAMP in the cytosol. ATP pyrophosphate-lyase (cyclizing) (EC 4.6.1.1), encoded by peg.1003.
- H2O [cytosol] + ATP [cytosol] + Ala-Leu [extracellular] => ADP [cytosol] + Phosphate [cytosol] + H+ [cytosol] + Ala-Leu [cytosol]. Dipeptide transport via ABC system (ala-leu) (EC 3.6.3.23, 3.A.1.5.-), encoded by (peg.1190) or (peg.1381) or (peg.1702 and peg.1703 and peg.1704 and peg.1705 and peg.2196) or (peg.327).
- H2O [cytosol] + ATP [cytosol] + BET [extracellular] => ADP [cytosol] + Phosphate [cytosol] + H+ [cytosol] + BET [cytosol]. Betaine-ABC transport (EC 3.A.1.12.-), encoded by peg.1675 and peg.1676.